purine deoxyribonucleosides degradation I in an organism or community that the file does not name
Subsystem of filtered-Reactions.tbl (DriesClose/Validation-PaRMMoSaHN), a genome-scale metabolic model of an organism or community that the file does not name. It holds 13 reactions and 3 genes.

reaction | equation | compartment | EC | gene rule | PMID
Adenosine aminohydrolase | H2O + H+ + Adenosine → NH3 + Inosine | cytosol | 3.5.4.4 | MAHDIM_02080 | -
inosine:phosphate alpha-D-ribosyltransferase | Phosphate + Inosine ⇌ Ribose 1-phosphate + HYXN | cytosol | 2.4.2.1 | MAHDIM_05750 | -
Deoxyinosine:orthophosphate ribosyltransferase | Phosphate + Deoxyinosine ⇌ HYXN + deoxyribose-1-phosphate | cytosol | 2.4.2.2, 2.4.2.4 | MAHDIM_05750 or MAHDIM_07850 | -
Deoxyguanosine:orthophosphate ribosyltransferase | Phosphate + Deoxyguanosine ⇌ Guanine + deoxyribose-1-phosphate | cytosol | 2.4.2.2, 2.4.2.4 | MAHDIM_05750 or MAHDIM_07850 | -
guanosine:phosphate alpha-D-ribosyltransferase | Phosphate + Guanosine ⇌ Ribose 1-phosphate + Guanine | cytosol | 2.4.2.1 | MAHDIM_05750 | -
Adenosine:phosphate alpha-D-ribosyltransferase | Phosphate + Adenosine ⇌ Adenine + Ribose 1-phosphate | cytosol | 2.4.2.1 | MAHDIM_05750 | -
Deoxyadenosine:orthophosphate ribosyltransferase | Phosphate + Deoxyadenosine ⇌ Adenine + deoxyribose-1-phosphate | cytosol | 2.4.2.1 | MAHDIM_05750 | -
deoxyuridine:orthophosphate 2-deoxy-D-ribosyltransferase | Phosphate + Deoxyuridine ⇌ Uracil + deoxyribose-1-phosphate | cytosol | 2.4.2.2, 2.4.2.4 | MAHDIM_05750 or MAHDIM_07850 | -
purine-nucleoside:phosphate ribosyltransferase | Phosphate + Nebularine ⇌ Ribose 1-phosphate + Purine | cytosol | 2.4.2.1 | MAHDIM_05750 | -
N-Ribosylnicotinamide:orthophosphate ribosyltransferase | Phosphate + N-Ribosylnicotinamide → H+ + Ribose 1-phosphate + Nicotinamide | cytosol | 2.4.2.1 | MAHDIM_05750 | -
Nicotinate D-ribonucleoside:orthophosphate ribosyltransferase | Phosphate + Nicotinate D-ribonucleoside → H+ + Ribose 1-phosphate + Niacin | cytosol | 2.4.2.1 | MAHDIM_05750 | -
Xanthosine:orthophosphate ribosyltransferase | Phosphate + Xanthosine → Ribose 1-phosphate + XAN | cytosol | 2.4.2.1 | MAHDIM_05750 | -
Deoxyadenosine aminohydrolase | H2O + H+ + Deoxyadenosine → NH3 + Deoxyinosine | cytosol | 3.5.4.4 | MAHDIM_02080 | -

Genes: MAHDIM_02080, MAHDIM_05750, MAHDIM_07850